AGORA2 Enterococcus faecalis B1874: Cell wall biosynthesis
Organism: Enterococcus faecalis B1874
64 reactions and 29 genes.

- N-Acetyl-beta-D-mannosaminyl-1,4-N-acetyl-D- glucosaminyldiphosphoundecaprenol + 45 CDPglycerol <-> 45 CMP + 45 H+ + Prenol-45n teichoic acid in the cytosol. CDP-glycerol polyglycerophosphate glycerophosphotransferase, encoded by S9O_RS09865 and S9O_RS15940.
- 45 D-alanine + 45 ATP + Prenol-45n teichoic acid -> 45 AMP + 45 H2O + 45 Diphosphate + Prenol-45n teichoic acid-alanine substituted in the cytosol. D-alanine-polyphosphoribitol ligase, encoded by S9O_RS16945 and S9O_RS16940 and S9O_RS16950 and S9O_RS16935.
- Peptidoglycan polymer (n-1 subunits) + Prenol-45n teichoic acid-alanine substituted <-> glycerol teichoic acid (n=45), linked, D-ala substituted + Undecaprenyl phosphate in the cytosol. Teichoic acid D-alanine substituted export, encoded by (S9O_RS15905 or S9O_RS14720) and (S9O_RS15900 or S9O_RS14725).
- UDP-N-acetyl-alpha-D-glucosamine(2-) + Undecaprenyl phosphate -> UMP + Undecaprenyl diphospho N-acetyl-glucosamine in the cytosol. UDP-N-acetylglucosamine:undecaprenylphosphate N-acetylglucosamine -1-phosphate transferase (EC 2.7.8.33), encoded by S9O_RS14785.
- H2O + 30 UDP-N-acetyl-D-galactosamine(2-) + 30 UDPglucose <-> minor teichoic acid (acetylgalactosamine glucose phosphate, n=30) + 30 UDP + 30 UMP in the cytosol. Minor teichoic acid synthesis (n=30), no gene assigned.
- UDP-N-acetylmuramoyl-L-alanyl-gamma-D-glutamyl-L-lysyl-D-alanyl-D-alanine + Undecaprenyl phosphate -> Undecaprenyl-diphospho-N-acetylmuramoyl-L-alanyl-gamma-D-glutamyl-L-lysyl-D-alanyl-D-alanine + UMP in the cytosol. phospho-N-acetylmuramoyl-pentapeptide-transferase (gamma-glutamate) (EC 2.7.8.13), encoded by S9O_RS08915.
- Undecaprenyl-diphospho-N-acetylmuramoyl-L-alanyl-gamma-D-glutamyl-L-lysyl-D-alanyl-D-alanine + UDP-N-acetyl-alpha-D-glucosamine(2-) -> H+ + Undecaprenyl-diphospho-N-acetylmuramoyl-(N-acetylglucosamine)-L-alanyl-gamma-D-glutamyl-L-lysyl-D-alanyl-D-alanine + UDP in the cytosol. UDP-N-acetylglucosamine-N-acetylmuramyl-(pentapeptide)pyrophosphoryl-undecaprenol N-acetylglucosamine transferase (EC 2.4.1.227), encoded by S9O_RS08925.
- ATP + Ammonium + Undecaprenyl-diphospho-N-acetylmuramoyl-(N-acetylglucosamine)-L-alanyl-gamma-D-glutamyl-L-lysyl-D-alanyl-D-alanine -> ADP + H+ + phosphate + Undecaprenyl-diphospho-N-acetylmuramoyl-(N-acetylglucosamine)-L-alanyl-D-isoglutaminyl-L-lysyl-D-alanyl-D-alanine in the cytosol. glutamine synthetase (uaaGgla) (EC 6.3.1.2), encoded by S9O_RS14610.
- Undecaprenyl phosphate + UDP-N-acetylmuramoyl-L-alanyl-D-glutamyl-meso-2,6-diaminopimeloyl-D-alanyl-D-alanine -> Undecaprenyl-diphospho-N-acetylmuramoyl-L-alanyl-D-glutamyl-meso-2,6-diaminopimeloyl-D-alanyl-D-alanine + UMP in the cytosol. phospho-N-acetylmuramoyl-pentapeptide-transferase (meso-2,6-diaminopimelate) (EC 2.7.8.13), encoded by S9O_RS08915.
- UDP-N-acetyl-alpha-D-glucosamine(2-) + Undecaprenyl-diphospho-N-acetylmuramoyl-L-alanyl-D-glutamyl-meso-2,6-diaminopimeloyl-D-alanyl-D-alanine -> H+ + Undecaprenyl-diphospho-N-acetylmuramoyl-(N-acetylglucosamine)-L-ala-D-glu-meso-2,6-diaminopimeloyl-D-ala-D-ala + UDP in the cytosol. UDP-N-acetylglucosamine-N-acetylmuramyl-(pentapeptide)pyrophosphoryl-undecaprenol N-acetylglucosamine transferase (EC 2.4.1.227), encoded by S9O_RS08925.
- ATP + Ammonium + Undecaprenyl-diphospho-N-acetylmuramoyl-(N-acetylglucosamine)-L-ala-D-glu-meso-2,6-diaminopimeloyl-D-ala-D-ala -> ADP + H+ + phosphate + Undecaprenyl-diphospho-N-acetylmuramoyl-(N-acetylglucosamine)-L-alanyl-D-glutaminyl-meso-2,6-diaminopimeloyl-D-alanyl-D-alanine in the cytosol. glutamine synthetase (uaagmda) (EC 6.3.1.2), encoded by S9O_RS14610.
- Peptidoglycan polymer (n-1 subunits) + H+ + Undecaprenyl-diphospho-N-acetylmuramoyl-(N-acetylglucosamine)-L-ala-D-glu-meso-2,6-diaminopimeloyl-D-ala-D-ala -> Peptidoglycan polymer (n subunits) + CO2 + Undecaprenyl diphosphate in the cytosol. Peptidoglycan subunit synthesis, encoded by S9O_RS09745 or S9O_RS07445 or S9O_RS12595.
- H2O + Undecaprenyl diphosphate -> H+ + phosphate + Undecaprenyl phosphate in the cytosol. undecaprenyl-diphosphatase (EC 3.6.1.27), encoded by S9O_RS15685.
- Peptidoglycan polymer (n-1 subunits) + Prenol-45n teichoic acid-glucose substituted <-> glycerol teichoic acid (n=45), linked, glucose substituted + Undecaprenyl phosphate in the cytosol. Teichoic acid glucose substituted export, encoded by (S9O_RS15900 or S9O_RS14725) and (S9O_RS15905 or S9O_RS14720).
- Peptidoglycan polymer (n-1 subunits) + Prenol-45n teichoic acid <-> glycerol teichoic acid (n=45), linked, unsubstituted + Undecaprenyl phosphate in the cytosol. Teichoic acid unsubstituted export, encoded by (S9O_RS15905 or S9O_RS14720) and (S9O_RS14725 or S9O_RS15900).
- Prenol-45n teichoic acid + 45 UDPglucose <-> 45 H+ + Prenol-45n teichoic acid-glucose substituted + 45 UDP in the cytosol. Polyglycerol-phosphate alpha-glucosyltransferase, no gene assigned.
- Ethanolamine -> Acetaldehyde + Ammonium in the cytosol. Ethanolamine ammonia-lyase (EC 4.3.1.7), encoded by S9O_RS12070 or S9O_RS12065.
- Acetyl-CoA + D-Glucosamine 1-phosphate -> N-Acetyl-D-glucosamine 1-phosphate + CoA + H+ in the cytosol. glucosamine-1-phosphate N-acetyltransferase (EC 2.3.1.157), encoded by 1157353.3.101_5_4.peg.
- ATP + Ammonium + Undecaprenyl-diphospho-N-acetylmuramoyl-(N-acetylglucosamine)-L-alanyl-D-glutamyl-L-lysyl-D-alanyl-D-alanine -> ADP + H+ + phosphate + Undecaprenyl-diphospho-N-acetylmuramoyl-(N-acetylglucosamine)-L-alanyl-D-glutaminyl-L-lysyl-D-alanyl-D-alanine in the cytosol. glutamine synthetase (uaaAgld) (EC 6.3.1.2), encoded by S9O_RS14610.
- Glycerol 3-phosphate + fa6coa,Iso-C16:0 CoA Isohexadecanoyl-CoA <-> 1-hexadecanoyl-sn-glycerol 3-phosphate + CoA in the cytosol. Hexadecanoyl(palmitoyl)-glycerol-3-phosphate O-acyltransferase, encoded by S9O_RS12125 and S9O_RS19015.
- 1,2-Diisoheptadecanoyl-sn-glycerol + UDPglucose <-> H+ + Monoglucosyl-1,2 diisoheptadecanoylglycerol + UDP in the cytosol. isoheptadecanoyl-UDP-glucosyltransferase (monoglucosyl), no gene assigned.
- Monoglucosyl-1,2 diisoheptadecanoylglycerol + UDPglucose <-> Diglucosyl-1,2 diisoheptadecanoylglycerol + H+ + UDP in the cytosol. isoheptadecanoyl-UDP-glucosyltransferase (diglucosyl), no gene assigned.
- 24 CDPglycerol + Diglucosyl-1,2 diisoheptadecanoylglycerol <-> 24 CMP + 24 H+ + Isoheptadecanoyllipoteichoic acid (n=24), linked, unsubstituted in the cytosol. isoheptadecanoyl-lipoteichoic acid synthesis (n=24), linked, unsubstituted (EC 2.7.8.12), encoded by S9O_RS15940.
- Isoheptadecanoyllipoteichoic acid (n=24), linked, unsubstituted + 24 UDPglucose <-> 24 H+ + Isoheptadecanoyllipoteichoic acid (n=24), linked, glucose substituted + 24 UDP in the cytosol. Isoheptadecanoyl-lipoteichoic acid synthesis n=24 linked glucose substituted, no gene assigned.
- 24 D-alanine + 24 ATP + Isoheptadecanoyllipoteichoic acid (n=24), linked, unsubstituted -> 24 AMP + 24 H2O + Isoheptadecanoyllipoteichoic acid (n=24), linked, D-alanine substituted + 24 Diphosphate in the cytosol. Isoheptadecanoyl-lipoteichoic acid synthesis n=24 unlinked D-alanine substituted, encoded by S9O_RS16935.
- Isoheptadecanoyllipoteichoic acid (n=24), linked, unsubstituted + 24 UDP-N-acetyl-alpha-D-glucosamine(2-) <-> 24 H+ + Isoheptadecanoyllipoteichoic acid (n=24), linked, N-acetyl-D-glucosamine + 24 UDP in the cytosol. isoheptadecanoyl-lipoteichoic acid synthesis (n=24), linked, N-acetylglucosamine substituted (EC 2.7.8.-), encoded by S9O_RS14785.
- D-Glucosamine 1-phosphate <-> D-Glucosamine 6-phosphate in the cytosol. phosphoglucosamine mutase (EC 5.4.2.10), encoded by 1157353.3.2058_3.peg.
- Glycerol 3-phosphate + Stearoyl-CoA (n-C18:0CoA) -> 1-octadecanoyl-sn-glycerol 3-phosphate + CoA in the cytosol. Stearoyl-glycerol-3-phosphate O-acyltransferase, encoded by S9O_RS19015 and S9O_RS12125.
- 1,2-Diacyl-sn-glycerol (dioctadecanoyl, n-C18:0) + UDPglucose -> H+ + Monoglucosyl-1,2 distearoylglycerol + UDP in the cytosol. Stearoyl-UDP-glucosyltransferase monoglucosyl, no gene assigned.
- Monoglucosyl-1,2 distearoylglycerol + UDPglucose -> Diglucosyl-1,2 distearoylglycerol + H+ + UDP in the cytosol. Stearoyl-UDP-glucosyltransferase diglucosyl, no gene assigned.
- 24 CDPglycerol + Diglucosyl-1,2 distearoylglycerol <-> 24 CMP + 24 H+ + Stearoyllipoteichoic acid (n=24), linked, unsubstituted in the cytosol. stearoyl-lipoteichoic acid synthesis (n=24), linked, unsubstituted (EC 2.7.8.12), encoded by S9O_RS15940.
- Stearoyllipoteichoic acid (n=24), linked, unsubstituted + 24 UDPglucose <-> 24 H+ + Stearoyllipoteichoic acid (n=24), linked, glucose substituted + 24 UDP in the cytosol. Stearoyl-lipoteichoic acsd synthesis n=24 linked glucose substituted, no gene assigned.
- 24 D-alanine + 24 ATP + Stearoyllipoteichoic acid (n=24), linked, unsubstituted -> 24 AMP + 24 H2O + 24 Diphosphate + Stearoyllipoteichoic acid (n=24), linked, D-alanine substituted in the cytosol. Stearoyl-lipoteichoic acid synthesis n=24 unlinked D-alanine substituted, encoded by S9O_RS16935.
- Stearoyllipoteichoic acid (n=24), linked, unsubstituted + 24 UDP-N-acetyl-alpha-D-glucosamine(2-) <-> 24 H+ + Stearoyllipoteichoic acid (n=24), linked, N-acetyl-D-glucosamine + 24 UDP in the cytosol. stearoyl-lipoteichoic acid synthesis (n=24), linked, N-acetylglucosamine substituted (EC 2.7.8.-), encoded by S9O_RS14785.
- Glycerol 3-phosphate + Tetradecanoyl-CoA (n-C14:0CoA) <-> 1-tetradecanoyl-sn-glycerol 3-phosphate + CoA in the cytosol. Tetradecanoyl-CoA(myristoyl)-glycerol-3-phosphate O-acyltransferase, encoded by S9O_RS12125 and S9O_RS19015.
- dTDP-4-dehydro-6-deoxy-alpha-D-glucose(2-) -> dTDP-4-dehydro-6-deoxy-L-mannose(2-) in the cytosol. DTDP-4-Dehydrorhamnose 3, 5-Epimerase (EC 5.1.3.13), encoded by S9O_RS14760.
- 24 CDPglycerol + Diglucosyl-1,2 dimyristoylglycerol <-> 24 CMP + 24 H+ + Myristoyllipoteichoic acid (n=24), linked, unsubstituted in the cytosol. myristoyl-lipoteichoic acid synthesis (n=24), linked, unsubstituted (EC 2.7.8.12), encoded by S9O_RS15940.
- 24 D-alanine + 24 ATP + Myristoyllipoteichoic acid (n=24), linked, unsubstituted -> 24 AMP + 24 H2O + Myristoyllipoteichoic acid (n=24), linked, D-alanine substituted + 24 Diphosphate in the cytosol. Myristoyl-lipoteichoic acid synthesis n=24 unlinked D-alanine substituted, encoded by S9O_RS16935.
- Myristoyllipoteichoic acid (n=24), linked, unsubstituted + 24 UDP-N-acetyl-alpha-D-glucosamine(2-) <-> 24 H+ + Myristoyllipoteichoic acid (n=24), linked, N-acetyl-D-glucosamine + 24 UDP in the cytosol. myristoyl-lipoteichoic acid synthesis (n=24), linked, N-acetylglucosamine substituted (EC 2.7.8.-), encoded by S9O_RS14785.
- 24 CDPglycerol + Diglucosyl-1,2 dipalmitoylglycerol <-> 24 CMP + 24 H+ + Palmitoyllipoteichoic acid (n=24), linked, unsubstituted in the cytosol. palmitoyl-lipoteichoic acid synthesis (n=24), linked, unsubstituted (EC 2.7.8.12), encoded by S9O_RS15940.
- 24 D-alanine + 24 ATP + Palmitoyllipoteichoic acid (n=24), linked, unsubstituted -> 24 AMP + 24 H2O + Palmitoyllipoteichoic acid (n=24), linked, D-alanine substituted + 24 Diphosphate in the cytosol. Palmitoyl-lipoteichoic acid synthesis n=24 unlinked D-alanine substituted, encoded by S9O_RS16935.
- Palmitoyllipoteichoic acid (n=24), linked, unsubstituted + 24 UDP-N-acetyl-alpha-D-glucosamine(2-) <-> 24 H+ + Palmitoyllipoteichoic acid (n=24), linked, N-acetyl-D-glucosamine + 24 UDP in the cytosol. palmitoyl-lipoteichoic acid synthesis (n=24), linked, N-acetylglucosamine substituted (EC 2.7.8.-), encoded by S9O_RS14785.
- 24 CDPglycerol + Diglucosyl-1,2 dianteisopentadecanoylglycerol <-> Anteisopentadecanoyllipoteichoic acid (n=24), linked, unsubstituted + 24 CMP + 24 H+ in the cytosol. anteisopentadecanoyl-lipoteichoic acid synthesis (n=24), linked, unsubstituted (EC 2.7.8.12), encoded by S9O_RS15940.
- Anteisopentadecanoyllipoteichoic acid (n=24), linked, unsubstituted + 24 D-alanine + 24 ATP -> Anteisopentadecanoyllipoteichoic acid (n=24), linked, D-alanine substituted + 24 AMP + 24 H2O + 24 Diphosphate in the cytosol. Anteisopentadecanoyl-lipoteichoic acid synthesis n=24 unlinked D-alanine substituted, encoded by S9O_RS16935.
- Anteisopentadecanoyllipoteichoic acid (n=24), linked, unsubstituted + 24 UDP-N-acetyl-alpha-D-glucosamine(2-) <-> Anteisopentadecanoyllipoteichoic acid (n=24), linked, N-acetyl-D-glucosamine + 24 H+ + 24 UDP in the cytosol. anteisopentadecanoyl-lipoteichoic acid synthesis (n=24), linked, N-acetylglucosamine substituted (EC 2.7.8.-), encoded by S9O_RS14785.
- 24 CDPglycerol + Diglucosyl-1,2 dianteisoheptadecanoylglycerol <-> Anteisoheptadecanoyllipoteichoic acid (n=24), linked, unsubstituted + 24 CMP + 24 H+ in the cytosol. anteisoheptadecanoyl-lipoteichoic acid synthesis (n=24), linked, unsubstituted (EC 2.7.8.12), encoded by S9O_RS15940.
- Anteisoheptadecanoyllipoteichoic acid (n=24), linked, unsubstituted + 24 UDPglucose <-> Anteisoheptadecanoyllipoteichoic acid (n=24), linked, glucose substituted + 24 H+ + 24 UDP in the cytosol. Anteisoheptadecanoyl-lipoteichoic acid synthesis n=24 linked glucose substituted, no gene assigned.
- Anteisoheptadecanoyllipoteichoic acid (n=24), linked, unsubstituted + 24 D-alanine + 24 ATP -> Anteisoheptadecanoyllipoteichoic acid (n=24), linked, D-alanine substituted + 24 AMP + 24 H2O + 24 Diphosphate in the cytosol. Anteisoheptadecanoyl-lipoteichoic acid synthesis n=24 unlinked D-alanine substituted, encoded by S9O_RS16935.
- Anteisoheptadecanoyllipoteichoic acid (n=24), linked, unsubstituted + 24 UDP-N-acetyl-alpha-D-glucosamine(2-) <-> Anteisoheptadecanoyllipoteichoic acid (n=24), linked, N-acetyl-D-glucosamine + 24 H+ + 24 UDP in the cytosol. anteisoheptadecanoyl-lipoteichoic acid synthesis (n=24), linked, N-acetylglucosamine substituted (EC 2.7.8.-), encoded by S9O_RS14785.
- 24 CDPglycerol + Diglucosyl-1,2 diisotetradecanoylglycerol <-> 24 CMP + 24 H+ + Isotetradecanoyllipoteichoic acid (n=24), linked, unsubstituted in the cytosol. isotetradecanoyl-lipoteichoic acid synthesis (n=24), linked, unsubstituted (EC 2.7.8.12), encoded by S9O_RS15940.
- 24 D-alanine + 24 ATP + Isotetradecanoyllipoteichoic acid (n=24), linked, unsubstituted -> 24 AMP + 24 H2O + Isotetradecanoyllipoteichoic acid (n=24), linked, D-alanine substituted + 24 Diphosphate in the cytosol. Isotetradecanoyl-lipoteichoic acid synthesis n=24 unlinked D-alanine substituted, encoded by S9O_RS16935.
- Isotetradecanoyllipoteichoic acid (n=24), linked, unsubstituted + 24 UDP-N-acetyl-alpha-D-glucosamine(2-) <-> 24 H+ + Isotetradecanoyllipoteichoic acid (n=24), linked, N-acetyl-D-glucosamine + 24 UDP in the cytosol. isotetradecanoyl-lipoteichoic acid synthesis (n=24), linked, N-acetylglucosamine substituted (EC 2.7.8.-), encoded by S9O_RS14785.
- 24 CDPglycerol + Diglucosyl-1,2 diisopentadecanoylglycerol <-> 24 CMP + 24 H+ + Isopentadecanoyllipoteichoic acid (n=24), linked, unsubstituted in the cytosol. isopentadecanoyl-lipoteichoic acid synthesis (n=24), linked, unsubstituted (EC 2.7.8.12), encoded by S9O_RS15940.
- 24 D-alanine + 24 ATP + Isopentadecanoyllipoteichoic acid (n=24), linked, unsubstituted -> 24 AMP + 24 H2O + Isopentadecanoyllipoteichoic acid (n=24), linked, D-alanine substituted + 24 Diphosphate in the cytosol. Isopentadecanoyl-lipoteichoic acid synthesis n=24 unlinked D-alanine substituted, encoded by S9O_RS16935.
- Isopentadecanoyllipoteichoic acid (n=24), linked, unsubstituted + 24 UDP-N-acetyl-alpha-D-glucosamine(2-) <-> 24 H+ + Isopentadecanoyllipoteichoic acid (n=24), linked, N-acetyl-D-glucosamine + 24 UDP in the cytosol. isopentadecanoyl-lipoteichoic acid synthesis (n=24), linked, N-acetylglucosamine substituted (EC 2.7.8.-), encoded by S9O_RS14785.
- 24 CDPglycerol + Diglucosyl-1,2 diisohexadecanoylglycerol <-> 24 CMP + 24 H+ + Isohexadecanoyllipoteichoic acid (n=24), linked, unsubstituted in the cytosol. isohexadecanoyl-lipoteichoic acid synthesis (n=24), linked, unsubstituted (EC 2.7.8.12), encoded by S9O_RS15940.
- 24 D-alanine + 24 ATP + Isohexadecanoyllipoteichoic acid (n=24), linked, unsubstituted -> 24 AMP + 24 H2O + Isohexadecanoyllipoteichoic acid (n=24), linked, D-alanine substituted + 24 Diphosphate in the cytosol. Isohexadecanoyl-lipoteichoic acid synthesis n=24 unlinked D-alanine substituted, encoded by S9O_RS16935.
- Isohexadecanoyllipoteichoic acid (n=24), linked, unsubstituted + 24 UDP-N-acetyl-alpha-D-glucosamine(2-) <-> 24 H+ + Isohexadecanoyllipoteichoic acid (n=24), linked, N-acetyl-D-glucosamine + 24 UDP in the cytosol. isohexadecanoyl-lipoteichoic acid synthesis (n=24), linked, N-acetylglucosamine substituted (EC 2.7.8.-), encoded by S9O_RS14785.
- H+ + NADPH + UDP-N-acetyl-3-O-(1-carboxyvinyl)-D-glucosamine -> NADP+ + UDP-N-acetylmuramate in the cytosol. UDP-N-acetylenolpyruvoylglucosamine reductase (EC 1.1.1.158), encoded by S9O_RS16880.
- L-alanine + ATP + UDP-N-acetylmuramate -> ADP + H+ + phosphate + UDP-N-acetylmuramoyl-L-alanine in the cytosol. UDP-N-acetylmuramoyl-L-alanine synthetase (EC 6.3.2.8), encoded by S9O_RS13380.
- ATP + D-Glutamate + UDP-N-acetylmuramoyl-L-alanine -> ADP + H+ + phosphate + UDP-N-acetylmuramoyl-L-alanyl-D-glutamate in the cytosol. UDP-N-acetylmuramoyl-L-alanyl-D-glutamate synthetase (EC 6.3.2.9), encoded by S9O_RS08920.
- meso-2,6-Diaminoheptanedioate + ATP + UDP-N-acetylmuramoyl-L-alanyl-D-glutamate -> ADP + H+ + phosphate + UDP-N-acetylmuramoyl-L-alanyl-D-gamma-glutamyl-meso-2,6-diaminopimelate in the cytosol. UDP-N-acetylmuramoyl-L-alanyl-D-glutamyl-meso-2,6-diaminopimelate synthetase (EC 6.3.2.13), no gene assigned.
- D-Alanyl-D-alanine + ATP + UDP-N-acetylmuramoyl-L-alanyl-D-gamma-glutamyl-meso-2,6-diaminopimelate -> ADP + H+ + phosphate + UDP-N-acetylmuramoyl-L-alanyl-D-glutamyl-meso-2,6-diaminopimeloyl-D-alanyl-D-alanine in the cytosol. UDP-N-acetylmuramoyl-L-alanyl-D-glutamyl-meso-2,6-diaminopimeloyl-D-alanyl-D-alanine synthetase (EC 6.3.2.15), no gene assigned.
- Farnesyl diphosphate + 8 Isopentenyl diphosphate -> 8 Diphosphate + Undecaprenyl diphosphate in the cytosol. Undecaprenyl diphosphate synthase (EC 2.5.1.31), encoded by S9O_RS15950.

Genes: S9O_RS14785, S9O_RS16945, S9O_RS16940, S9O_RS16950, S9O_RS16935, S9O_RS09865, S9O_RS15940, S9O_RS12070, S9O_RS12065, 1157353.3.101_5_4.peg, S9O_RS14610, S9O_RS12125, S9O_RS19015, S9O_RS08915, S9O_RS09745, S9O_RS07445, S9O_RS12595, 1157353.3.2058_3.peg, S9O_RS14760, S9O_RS15905, S9O_RS14720, S9O_RS15900, S9O_RS14725, S9O_RS08925, S9O_RS08920, S9O_RS13380, S9O_RS16880, S9O_RS15685, S9O_RS15950